Carbapenem biosynthesis - Cedecea neteri ND14a
KEGG pathway cen00332
Organism: Cedecea neteri ND14a (Prokaryotes > Bacteria > Enterobacteria > Cedecea)
Projected from a reference pathway through KEGG orthologs, so not all of it need apply to this organism.
Class: Metabolism > Biosynthesis of other secondary metabolites

Carbapenems are broad-spectrum beta-lactam antibiotics, which are often considered as the antibiotics of last resort. A naturally occurring carbapenem, thienamycin, was first discovered in Streptomyces cattleya. This diagram shows how a simple carbapenem, carbapenem-3-carboxylate, is synthesized from malonyl-CoA and pyrroline-5-carboxylate. For structurally complex carbapenems, such as thienamycin, olivanic acid, epi-thienamycin and carbapenems of the OA-6129 group, uncertainty remains about the mechanism and timing for the inversion of the C-5 carbapenam bridgehead, the desaturation of the C-2/C-3 bond and the attachment of the C-2 and C-6 side chains.

Reactions:
* L-Glutamate => L-Glutamyl 5-phosphate. ATP + L-Glutamate <=> ADP + L-Glutamyl 5-phosphate (R00239, EC 2.7.2.11). Catalysed by glutamate 5-kinase: LH86_09685.
* L-Glutamyl 5-phosphate => L-Glutamate 5-semialdehyde. L-Glutamate 5-semialdehyde + Orthophosphate + NADP+ <=> L-Glutamyl 5-phosphate + NADPH + H+ (R03313, EC 1.2.1.41). Catalysed by glutamate-5-semialdehyde dehydrogenase: LH86_09690.

Compounds on the reference map, across all species:
CoA; L-Glutamate; Malonyl-CoA; L-Proline; Pantetheine; Pantetheine 4'-phosphate; L-Glutamate 5-semialdehyde; L-Glutamyl 5-phosphate; (S)-1-Pyrroline-5-carboxylate; Thienamycin; (5R)-Carbapen-2-em-3-carboxylate; Epithienamycin E; (2S,5S)-trans-Carboxymethylproline; (3S,5S)-Carbapenam-3-carboxylic acid; 8-Dehydroxythienamycin; Northienamycin; PS-5; OA-6129 B1; OA-6129 B2; N-Acetylthienamycin; Epithienamycin F; OA-6129 A; OA-6129 C; MM 4550; Deacetylepithienamycin F; C20818; C20819; 2,3-Dihydrothienamycin; C20821; C20822; C20823; (2R,3R,5R)-2-(S-Pantetheinyl)-carbapenam-3-carboxylate; (2R,3R,5S,6R)-6-(Methyl)-2-(S-pantetheinyl)-carbapenam-3-carboxylate; (2R,3R,5S,6R)-6-(Ethyl)-2-(S-pantetheinyl)-carbapenam-3-carboxylate; 6-Desethyl-OA-6129 A; C23073

Related pathways:
* Arginine and proline metabolism
